One subsystem of iFLAV (SBGlab/iFLAV), a genome-scale metabolic model of Pseudomonas putida KT2440: 258 reactions and 201 genes (part 2 of 2).
The model file names no subsystems; reactions are grouped by the subsystem or pathway that their identifiers have in BiGG, VMH, KEGG or MetaCyc, so a group may be only a fragment of its pathway.

reaction | equation | compartment | EC | gene rule | PMID
D Malate transport via proton symport 2 H periplasm | 2 H [periplasm] + D_Malate [periplasm] => 2 H [cytosol] + D_Malate [cytosol] | several | - | - | -
Malate transport via proton symport 2 H periplasm | 2 H [periplasm] + L_Malate [periplasm] => 2 H [cytosol] + L_Malate [cytosol] | several | - | PP_1188 or PP_2056 or PP_2255 | -
cytosine transport in via proton symport periplasm | 5_Methylcytosine [periplasm] + H [periplasm] => 5_Methylcytosine [cytosol] + H [cytosol] | several | - | PP_3187 | -
melibiose transport in via antiport periplasm | H [periplasm] + Melibiose [cytosol] => H [cytosol] + Melibiose [periplasm] | several | - | PP_2428 | -
Methanol reversible transport via diffusion periplasm | Methanol [periplasm] <=> Methanol [cytosol] | several | - | PP_s0001 | -
L methionine transport via ABC system periplasm | ATP [cytosol] + H2O [cytosol] + L_Methionine [periplasm] => ADP [cytosol] + H [cytosol] + L_Methionine [cytosol] + Phosphate [cytosol] | several | - | (PP_1297 and PP_1299 and PP_1300 and PP_1298) or (PP_0113 and PP_0114 and PP_0112) or (PP_0219 and PP_0220 and PP_0221) | -
S methylmethionine permease periplasm | H [periplasm] + S Methyl L methionine [periplasm] => H [cytosol] + S Methyl L methionine [cytosol] | several | - | PP_0660 | -
methanesulfonate transport via ABC system periplasm | ATP [cytosol] + H2O [cytosol] + methanesulfonate [periplasm] => ADP [cytosol] + H [cytosol] + methanesulfonate [cytosol] + Phosphate [cytosol] | several | - | (PP_0233 and PP_0232 and PP_0231) or (PP_0237 and PP_0240 and PP_0239) | -
passive diffusion | m_Xylene [periplasm] <=> m_Xylene [cytosol] | several | - | - | -
Nicotinic acid transport via proton symport periplasm | H [periplasm] + Nicotinate [periplasm] <=> H [cytosol] + Nicotinate [cytosol] | several | - | PP_3940 | -
ammonia transport out via proton antiport | H [periplasm] + Ammonium [cytosol] => H [cytosol] + Ammonium [periplasm] | several | - | PP_5066 | -
nickel transport out via antiport periplasm | H [periplasm] + potassium [periplasm] + nickel [cytosol] => H [cytosol] + potassium [cytosol] + nickel [periplasm] | several | - | PP_0026 | -
nitrate transport in via proton symport periplasm | H [periplasm] + Nitrate [periplasm] => H [cytosol] + Nitrate [cytosol] | several | - | PP_2092 | -
oxaloacetate transport periplasm | 2 H [periplasm] + Oxaloacetate [periplasm] => 2 H [cytosol] + Oxaloacetate [cytosol] | several | - | PP_1188 | -
Orotate transport via proton symport 2 H periplasm | 2 H [periplasm] + Orotate [periplasm] => 2 H [cytosol] + Orotate [cytosol] | several | - | PP_2056 or PP_2255 | -
OxalateH antiporter periplasm | H [cytosol] + Oxalate [periplasm] <=> H [periplasm] + Oxalate [cytosol] | several | - | - | -
methyltoluene passive diffusion | o_methyltoluene [periplasm] => o_methyltoluene [cytosol] | several | - | - | -
phosphatidate transport via ABC system n C120 periplasm | ATP [cytosol] + H2O [cytosol] + 1 2 didodecanoyl sn glycerol 3 phosphate [cytosol] => ADP [cytosol] + H [cytosol] + 1 2 didodecanoyl sn glycerol 3 phosphate [periplasm] + Phosphate [cytosol] | several | - | PP_4935 | -
phosphatidate transport via ABC system n C160 periplasm | ATP [cytosol] + H2O [cytosol] + 1 2 dihexadecanoyl sn glycerol 3 phosphate [cytosol] => ADP [cytosol] + H [cytosol] + 1 2 dihexadecanoyl sn glycerol 3 phosphate [periplasm] + Phosphate [cytosol] | several | - | PP_4935 | -
phosphatidate transport via ABC system n C161 periplasm | ATP [cytosol] + H2O [cytosol] + 1 2 dihexadec 9 enoyl sn glycerol 3 phosphate [cytosol] => ADP [cytosol] + H [cytosol] + 1 2 dihexadec 9 enoyl sn glycerol 3 phosphate [periplasm] + Phosphate [cytosol] | several | - | PP_4935 | -
phosphatidate transport via ABC system n C180 periplasm | ATP [cytosol] + H2O [cytosol] + 1 2 dioctadecanoyl sn glycerol 3 phosphate [cytosol] => ADP [cytosol] + H [cytosol] + 1 2 dioctadecanoyl sn glycerol 3 phosphate [periplasm] + Phosphate [cytosol] | several | - | PP_4935 | -
phosphatidate transport via ABC system n C181 periplasm | ATP [cytosol] + H2O [cytosol] + 1 2 dioctadec 11 enoyl sn glycerol 3 phosphate [cytosol] => ADP [cytosol] + H [cytosol] + 1 2 dioctadec 11 enoyl sn glycerol 3 phosphate [periplasm] + Phosphate [cytosol] | several | - | PP_4935 | -
Phenylacetic acid transport via sodium symport MSF | Sodium [periplasm] + Phenylacetic_acid [periplasm] <=> Sodium [cytosol] + Phenylacetic_acid [cytosol] | several | - | PP_3272 | -
Lead transport diffusion | Pb2 [periplasm] => Pb2 [cytosol] | several | - | - | -
phosphatidylethanolamine transport via ABC system n C120 periplasm | ATP [cytosol] + H2O [cytosol] + phosphatidylethanolamine didodecanoyl n C120 [cytosol] => ADP [cytosol] + H [cytosol] + phosphatidylethanolamine didodecanoyl n C120 [periplasm] + Phosphate [cytosol] | several | - | PP_4935 | -
phosphatidylethanolamine transport via ABC system n C140 periplasm | ATP [cytosol] + H2O [cytosol] + phosphatidylethanolamine ditetradecanoyl n C140 [cytosol] => ADP [cytosol] + H [cytosol] + phosphatidylethanolamine ditetradecanoyl n C140 [periplasm] + Phosphate [cytosol] | several | - | PP_4935 | -
phosphatidylethanolamine transport via ABC system n C141 periplasm | ATP [cytosol] + H2O [cytosol] + phosphatidylethanolamine ditetradec 7 enoyl n C141 [cytosol] => ADP [cytosol] + H [cytosol] + phosphatidylethanolamine ditetradec 7 enoyl n C141 [periplasm] + Phosphate [cytosol] | several | - | PP_4935 | -
phosphatidylethanolamine transport via ABC system n C160 periplasm | ATP [cytosol] + H2O [cytosol] + phosphatidylethanolamine dihexadecanoyl n C160 [cytosol] => ADP [cytosol] + H [cytosol] + phosphatidylethanolamine dihexadecanoyl n C160 [periplasm] + Phosphate [cytosol] | several | - | PP_4935 | -
phosphatidylethanolamine transport via ABC system n C161 periplasm | ATP [cytosol] + H2O [cytosol] + phosphatidylethanolamine dihexadec 9enoyl n C161 [cytosol] => ADP [cytosol] + H [cytosol] + phosphatidylethanolamine dihexadec 9enoyl n C161 [periplasm] + Phosphate [cytosol] | several | - | PP_4935 | -
phosphatidylethanolamine transport via ABC system n C180 periplasm | ATP [cytosol] + H2O [cytosol] + phosphatidylethanolamine dioctadecanoyl n C180 [cytosol] => ADP [cytosol] + H [cytosol] + phosphatidylethanolamine dioctadecanoyl n C180 [periplasm] + Phosphate [cytosol] | several | - | PP_4935 | -
phosphatidylethanolamine transport via ABC system n C181 periplasm | ATP [cytosol] + H2O [cytosol] + phosphatidylethanolamine dioctadec 11 enoyl n C181 [cytosol] => ADP [cytosol] + H [cytosol] + phosphatidylethanolamine dioctadec 11 enoyl n C181 [periplasm] + Phosphate [cytosol] | several | - | PP_4935 | -
phosphatidylglycerol transport via ABC system n C120 periplasm | ATP [cytosol] + H2O [cytosol] + Phosphatidylglycerol didodecanoyl n C120 [cytosol] => ADP [cytosol] + H [cytosol] + Phosphatidylglycerol didodecanoyl n C120 [periplasm] + Phosphate [cytosol] | several | - | PP_4935 | -
phosphatidylglycerol transport via ABC system n C140 periplasm | ATP [cytosol] + H2O [cytosol] + Phosphatidylglycerol ditetradecanoyl n C140 [cytosol] => ADP [cytosol] + H [cytosol] + Phosphatidylglycerol ditetradecanoyl n C140 [periplasm] + Phosphate [cytosol] | several | - | PP_4935 | -
phosphatidylglycerol transport via ABC system n C141 periplasm | ATP [cytosol] + H2O [cytosol] + Phosphatidylglycerol ditetradec 7 enoyl n C141 [cytosol] => ADP [cytosol] + H [cytosol] + Phosphatidylglycerol ditetradec 7 enoyl n C141 [periplasm] + Phosphate [cytosol] | several | - | PP_4935 | -
phosphatidylglycerol transport via ABC system n C160 periplasm | ATP [cytosol] + H2O [cytosol] + Phosphatidylglycerol dihexadecanoyl n C160 [cytosol] => ADP [cytosol] + H [cytosol] + Phosphatidylglycerol dihexadecanoyl n C160 [periplasm] + Phosphate [cytosol] | several | - | PP_4935 | -
phosphatidylglycerol transport via ABC system n C161 periplasm | ATP [cytosol] + H2O [cytosol] + Phosphatidylglycerol dihexadec 9 enoyl n C161 [cytosol] => ADP [cytosol] + H [cytosol] + Phosphatidylglycerol dihexadec 9 enoyl n C161 [periplasm] + Phosphate [cytosol] | several | - | PP_4935 | -
phosphatidylglycerol transport via ABC system n C180 periplasm | ATP [cytosol] + H2O [cytosol] + Phosphatidylglycerol dioctadecanoyl n C180 [cytosol] => ADP [cytosol] + H [cytosol] + Phosphatidylglycerol dioctadecanoyl n C180 [periplasm] + Phosphate [cytosol] | several | - | PP_4935 | -
phosphatidylglycerol transport via ABC system n C181 periplasm | ATP [cytosol] + H2O [cytosol] + Phosphatidylglycerol dioctadec 11 enoyl n C181 [cytosol] => ADP [cytosol] + H [cytosol] + Phosphatidylglycerol dioctadec 11 enoyl n C181 [periplasm] + Phosphate [cytosol] | several | - | PP_4935 | -
phosphatidylglycerophosphate transport via ABC system n C120 periplasm | ATP [cytosol] + H2O [cytosol] + Phosphatidylglycerophosphate didodecanoyl n C120 [cytosol] => ADP [cytosol] + H [cytosol] + Phosphatidylglycerophosphate didodecanoyl n C120 [periplasm] + Phosphate [cytosol] | several | - | PP_4935 | -
phosphatidylglycerophosphate transport via ABC system n C140 periplasm | ATP [cytosol] + H2O [cytosol] + Phosphatidylglycerophosphate ditetradecanoyl n C140 [cytosol] => ADP [cytosol] + H [cytosol] + Phosphatidylglycerophosphate ditetradecanoyl n C140 [periplasm] + Phosphate [cytosol] | several | - | PP_4935 | -
phosphatidylglycerophosphate transport via ABC system n C141 periplasm | ATP [cytosol] + H2O [cytosol] + Phosphatidylglycerophosphate ditetradec 7 enoyl n C141 [cytosol] => ADP [cytosol] + H [cytosol] + Phosphatidylglycerophosphate ditetradec 7 enoyl n C141 [periplasm] + Phosphate [cytosol] | several | - | PP_4935 | -
phosphatidylglycerophosphate transport via ABC system n C160 periplasm | ATP [cytosol] + H2O [cytosol] + Phosphatidylglycerophosphate dihexadecanoyl n C160 [cytosol] => ADP [cytosol] + H [cytosol] + Phosphatidylglycerophosphate dihexadecanoyl n C160 [periplasm] + Phosphate [cytosol] | several | - | PP_4935 | -
phosphatidylglycerophosphate transport via ABC system n C161 periplasm | ATP [cytosol] + H2O [cytosol] + Phosphatidylglycerophosphate dihexadec 9 enoyl n C161 [cytosol] => ADP [cytosol] + H [cytosol] + Phosphatidylglycerophosphate dihexadec 9 enoyl n C161 [periplasm] + Phosphate [cytosol] | several | - | PP_4935 | -
phosphatidylglycerophosphate transport via ABC system n C180 periplasm | ATP [cytosol] + H2O [cytosol] + Phosphatidylglycerophosphate dioctadecanoyl n C180 [cytosol] => ADP [cytosol] + H [cytosol] + Phosphatidylglycerophosphate dioctadecanoyl n C180 [periplasm] + Phosphate [cytosol] | several | - | PP_4935 | -
phosphatidylglycerophosphate transport via ABC system n C181 periplasm | ATP [cytosol] + H2O [cytosol] + Phosphatidylglycerophosphate dioctadec 11 enoyl n C181 [cytosol] => ADP [cytosol] + H [cytosol] + Phosphatidylglycerophosphate dioctadec 11 enoyl n C181 [periplasm] + Phosphate [cytosol] | several | - | PP_4935 | -
L phenylalanine reversible transport via proton symport periplasm | H [periplasm] + L_Phenylalanine [periplasm] <=> H [cytosol] + L_Phenylalanine [cytosol] | several | - | PP_4492 or PP_4495 or PP_0927 | -
phenylpyruvate transport in via proton symport | H [periplasm] + Phenylpyruvate [periplasm] <=> H [cytosol] + Phenylpyruvate [cytosol] | several | - | - | -
Pantothenate sodium symporter periplasm | Sodium [periplasm] + R_pantothenate [periplasm] => Sodium [cytosol] + R_pantothenate [cytosol] | several | - | PP_4524 | -
NaPropionate symporter periplasm | Sodium [periplasm] + Propionate n C30 [periplasm] => Sodium [cytosol] + Propionate n C30 [cytosol] | several | - | - | -
pyrrolo quinoline quinone transport inner membrane | Reduced pyrroloquinoline quinone [cytosol] <=> Reduced pyrroloquinoline quinone [periplasm] | several | - | - | -
pyrrolo quinoline quinone transport inner membrane | Pyrroloquinoline_quinone [cytosol] <=> Pyrroloquinoline_quinone [periplasm] | several | - | - | -
L Prolinylglycine Pro Gly transport via ABC system periplasm | ATP [cytosol] + H2O [cytosol] + L_Prolinylglycine [periplasm] => ADP [cytosol] + H [cytosol] + Phosphate [cytosol] + L_Prolinylglycine [cytosol] | several | - | (PP_0882 or PP_0884 or PP_0885) and PP_0881 and PP_0880 and PP_0879 and PP_0878 | -
L proline transport via ABC system periplasm | ATP [cytosol] + H2O [cytosol] + L_Proline [periplasm] => ADP [cytosol] + H [cytosol] + Phosphate [cytosol] + L_Proline [cytosol] | several | - | (PP_1297 and PP_1299 and PP_1300 and PP_1298) or (PP_2774 and PP_2775) or (PP_0868 and (PP_0869 or PP_0871) and PP_0870) | -
NaProline L symporter periplasm | Sodium [periplasm] + L_Proline [periplasm] => Sodium [cytosol] + L_Proline [cytosol] | several | - | PP_4946 | -
putrescine transport via ABC system periplasm | ATP [cytosol] + H2O [cytosol] + Putrescine [periplasm] => ADP [cytosol] + H [cytosol] + Phosphate [cytosol] + Putrescine [cytosol] | several | 3.6.3.31 | (PP_0411 and PP_0413 and PP_0414 and PP_0412) or (PP_5180 and PP_5179 and PP_5178 and PP_5177) or (PP_5181 and PP_5179 and PP_5178 and PP_5177) or (PP_3147 and PP_5179 and PP_5178 and PP_5177) or (PP_5341 and PP_5179 and PP_5178 and PP_5177) or (PP_0873 and PP_5179 and PP_5178 and PP_5177) | -
putrescine transport in via proton symport | H [periplasm] + Putrescine [periplasm] => H [cytosol] + Putrescine [cytosol] | several | - | PP_1229 or PP_2586 or PP_2802 | -
pyridoxamine import | Pyridoxamine [periplasm] => Pyridoxamine [cytosol] | several | - | - | -
Quinateproton symport transport | H [periplasm] + Quinate [periplasm] <=> H [cytosol] + Quinate [cytosol] | several | - | PP_2553 | -
R 3 Hydroxy acid transport diffusion C100 periplasm | R 3 hydroxydecanoic acid [periplasm] <=> R 3 hydroxydecanoic acid [cytosol] | several | - | - | -
R 3 Hydroxy acid transport diffusion C101 periplasm | R 3 Hydroxy 4Z decenic acid [periplasm] <=> R 3 Hydroxy 4Z decenic acid [cytosol] | several | - | - | -
R 3 Hydroxy acid transport diffusion C120 periplasm | R 3 Hydroxydodecanoic acid [periplasm] <=> R 3 Hydroxydodecanoic acid [cytosol] | several | - | - | -
R 3 Hydroxy acid transport diffusion C121d6 periplasm | R 3 Hydroxydodecanoic 6 en acid [periplasm] <=> R 3 Hydroxydodecanoic 6 en acid [cytosol] | several | - | - | -
R 3 Hydroxy acid transport diffusion C121 periplasm | R 3 Hydroxydodecanoic 5 en acid [periplasm] <=> R 3 Hydroxydodecanoic 5 en acid [cytosol] | several | - | - | -
R 3 Hydroxy acid transport diffusion C140 periplasm | R 3 Hydroxytetradecanoic acid [periplasm] <=> R 3 Hydroxytetradecanoic acid [cytosol] | several | - | - | -
R 3 Hydroxy acid transport diffusion C141 periplasm | R 3 hydroxy 5Z tetradecenic acid [periplasm] <=> R 3 hydroxy 5Z tetradecenic acid [cytosol] | several | - | - | -
R 3 Hydroxy acid transport diffusion C141 periplasm | R 3 hydroxy cis myristol 7 en [periplasm] <=> R 3 hydroxy cis myristol 7 en [cytosol] | several | - | - | -
R 3 Hydroxy acid transport diffusion C142 periplasm | R 3 hydroxy 5Z 8Z tetradecedienic acid [periplasm] <=> R 3 hydroxy 5Z 8Z tetradecedienic acid [cytosol] | several | - | - | -
R 3 Hydroxy acid transport diffusion C160 periplasm | R 3 Hydroxyhexadecanoic acid [periplasm] <=> R 3 Hydroxyhexadecanoic acid [cytosol] | several | - | - | -
R 3 Hydroxy acid transport diffusion C50 periplasm | R 3 Hydroxypentanoic acid [periplasm] <=> R 3 Hydroxypentanoic acid [cytosol] | several | - | - | -
R 3 Hydroxy acid transport diffusion C60 periplasm | R 3 hydroxyhexanoic acid [periplasm] <=> R 3 hydroxyhexanoic acid [cytosol] | several | - | - | -
R 3 Hydroxy acid transport diffusion C70 periplasm | R 3 hydroxyheptanoic acid [periplasm] <=> R 3 hydroxyheptanoic acid [cytosol] | several | - | - | -
R 3 Hydroxy acid transport diffusion C80 periplasm | R 3 hydroxyoctanoic acid [periplasm] <=> R 3 hydroxyoctanoic acid [cytosol] | several | - | - | -
R 3 Hydroxy acid transport diffusion C90 periplasm | R 3 hydroxynonanoic acid [periplasm] <=> R 3 hydroxynonanoic acid [cytosol] | several | - | - | -
R 3 Hydroxyphenyl acid transport diffusion C100 periplasm | R 3 Hydroxy 10 phenyldecanoic acid [periplasm] <=> R 3 Hydroxy 10 phenyldecanoic acid [cytosol] | several | - | - | -
R 3 Hydroxyphenyl acid transport diffusion C40 periplasm | R 3 Hydroxyphenylbutanoic acid [periplasm] <=> R 3 Hydroxyphenylbutanoic acid [cytosol] | several | - | - | -
R 3 Hydroxyphenyl acid transport diffusion C50 periplasm | R 3 Hydroxy 5 phenylpentanoic acic [periplasm] <=> R 3 Hydroxy 5 phenylpentanoic acic [cytosol] | several | - | - | -
R 3 Hydroxyphenyl acid transport diffusion C60 periplasm | R 3 Hydroxy 6 phenylhexanoic acid [periplasm] <=> R 3 Hydroxy 6 phenylhexanoic acid [cytosol] | several | - | - | -
R 3 Hydroxyphenyl acid transport diffusion C70 periplasm | R 3 Hydroxy 7 phenylheptanoic acid [periplasm] <=> R 3 Hydroxy 7 phenylheptanoic acid [cytosol] | several | - | - | -
R 3 Hydroxyphenyl acid transport diffusion C80 periplasm | R 3 Hydroxy 8 phenyloctanoic acid [periplasm] <=> R 3 Hydroxy 8 phenyloctanoic acid [cytosol] | several | - | - | -
R 3 Hydroxyphenyl acid transport diffusion C90 periplasm | R 3 Hydroxy 9 phenylnonanoic acid [periplasm] <=> R 3 Hydroxy 9 phenylnonanoic acid [cytosol] | several | - | - | -
R 3 Hydroxyacetylthio acid transport diffusion C40 periplasm | R 3 Hydroxy 4 acetylthiobutanoic acid [periplasm] <=> R 3 Hydroxy 4 acetylthiobutanoic acid [cytosol] | several | - | - | -
R 3 Hydroxyacetylthio acid transport diffusion C60 periplasm | R 3 Hydroxy 6acetylthiohexanoic acid [periplasm] <=> R 3 Hydroxy 6acetylthiohexanoic acid [cytosol] | several | - | - | -
D ribose transport via ABC system periplasm | ATP [cytosol] + H2O [cytosol] + D_Ribose [periplasm] => ADP [cytosol] + H [cytosol] + Phosphate [cytosol] + D_Ribose [cytosol] | several | 3.6.3.17 | PP_2455 and PP_2454 and PP_2456 and PP_2459 | -
antimonite ireversible transport via symport periplasm | H [periplasm] + antimonite_SbO3 [periplasm] => H [cytosol] + antimonite_SbO3 [cytosol] | several | - | - | -
L serine reversible transport via proton symport periplasm | H [periplasm] + L_Serine [periplasm] <=> H [cytosol] + L_Serine [cytosol] | several | - | PP_3589 | -
L serine via sodium symport periplasm | Sodium [periplasm] + L_Serine [periplasm] => Sodium [cytosol] + L_Serine [cytosol] | several | - | PP_2443 | -
shikimate transport in via proton symport periplasm | H [periplasm] + Shikimate [periplasm] => H [cytosol] + Shikimate [cytosol] | several | - | PP_2553 | -
sulfite transport via ABC system periplasm | ATP [cytosol] + H2O [cytosol] + Sulfite [periplasm] => ADP [cytosol] + H [cytosol] + Phosphate [cytosol] + Sulfite [cytosol] | several | - | (PP_5168 and PP_5170 and PP_5169 and PP_4305) or (PP_5168 and PP_5171 and PP_5170 and PP_5169) | -
sulfate transport via sodium symport | Sodium [periplasm] + Sulfate [periplasm] => Sodium [cytosol] + Sulfate [cytosol] | several | - | PP_3931 | -
spermidine transport via ABC system periplasm | ATP [cytosol] + H2O [cytosol] + Spermidine [periplasm] => ADP [cytosol] + H [cytosol] + Phosphate [cytosol] + Spermidine [cytosol] | several | 3.6.3.31 | PP_0411 and PP_0413 and PP_0414 and PP_0412 | -
succinate transport via proton symport 2 H periplasm | 2 H [periplasm] + Succinate [periplasm] => 2 H [cytosol] + Succinate [cytosol] | several | - | PP_1188 or PP_2056 or PP_2255 | -
sulfoacetate transport via ABC system periplasm | ATP [cytosol] + H2O [cytosol] + sulfoacetate [periplasm] => ADP [cytosol] + H [cytosol] + Phosphate [cytosol] + sulfoacetate [cytosol] | several | - | (PP_0233 and PP_0232 and PP_0231) or (PP_0237 and PP_0240 and PP_0239) | -
T4HCINNM transport via diffusion periplasm | trans 4 Hydroxycinnamate [periplasm] <=> trans 4 Hydroxycinnamate [cytosol] | several | - | - | -
taurine transport via ABC system periplasm | ATP [cytosol] + H2O [cytosol] + Taurine [periplasm] => ADP [cytosol] + H [cytosol] + Phosphate [cytosol] + Taurine [cytosol] | several | 3.6.3.36 | (PP_0233 and PP_0232 and PP_0231) or (PP_0237 and PP_0240 and PP_0239) | -
Thiocyanate transport via diffusion periplasm to periplasm | Thiocyanate [periplasm] <=> Thiocyanate [cytosol] | several | - | PP_s0001 | -
thioldisulfide reductase DsbC | protein disulfide isomerase II oxidized [periplasm] + fused thioldisulfide interchange protein reduced [cytosol] => protein disulfide isomerase II reduced [periplasm] + fused thioldisulfide interchange protein oxidized [cytosol] | several | - | (PP_1469 and PP_0561) or (PP_1469 and PP_4235) | -
thioldisulfide reductase DsbG | fused thioldisulfide interchange protein reduced [cytosol] + periplasmic disulfide isomerasethiol disulphide oxidase oxidized [periplasm] => fused thioldisulfide interchange protein oxidized [cytosol] + periplasmic disulfide isomerasethiol disulphide oxidase reduced [periplasm] | several | - | (PP_4235 and PP_4237) or (PP_0561 and PP_4237) | -
thymine transport out via proton antiport periplasm | H [periplasm] + Thymine [periplasm] => H [cytosol] + Thymine [cytosol] | several | - | PP_4035 | -
Trinitrotoluene transport via diffusion periplasm to cytosol irreversible | 2 4 6 Trinitrotoluene [periplasm] => 2 4 6 Trinitrotoluene [cytosol] | several | - | - | -
L tryptophan reversible transport via proton symport periplasm | H [periplasm] + L_Tryptophan [periplasm] <=> H [cytosol] + L_Tryptophan [cytosol] | several | - | PP_0927 or PP_4492 | -
Tetracycline transport | H [periplasm] + tetracycline [periplasm] => H [cytosol] + tetracycline [cytosol] | several | - | - | -
L tyrosine reversible transport via proton symport periplasm | H [periplasm] + L_Tyrosine [periplasm] <=> H [cytosol] + L_Tyrosine [cytosol] | several | - | PP_4492 or PP_4495 or PP_0927 | -
uracil transport in via proton symport periplasm | H [periplasm] + Uracil [periplasm] => H [cytosol] + Uracil [cytosol] | several | - | PP_0745 or PP_4290 or PP_3992 or PP_4643 | -
urea reversible transport via proton symport 2 H | 2 H [periplasm] + Urea [periplasm] => 2 H [cytosol] + Urea [cytosol] | several | - | PP_4302 | -
Urea transport via facilitate diffusion periplasm | Urea [periplasm] <=> Urea [cytosol] | several | - | PP_1076 | -
L valine transport via ABC system periplasm | ATP [cytosol] + H2O [cytosol] + L_Valine [periplasm] => ADP [cytosol] + H [cytosol] + Phosphate [cytosol] + L_Valine [cytosol] | several | - | (PP_1137 and PP_1138 and PP_1139 and PP_1140 and PP_1141) or (PP_4863 and PP_4864 and PP_4866 and PP_4867 and PP_4865) or (PP_1137 and PP_1138 and PP_1139 and PP_1140 and PP_1141) or (PP_1297 and PP_1299 and PP_1300 and PP_1298) | -
L valine reversible transport via proton symport periplasm | H [periplasm] + L_Valine [periplasm] <=> H [cytosol] + L_Valine [cytosol] | several | - | PP_4184 | -
Vanillateproton symport transport | H [periplasm] + Vanillate [periplasm] <=> H [cytosol] + Vanillate [cytosol] | several | - | PP_3740 | -
Vanillinproton symport transport | H [periplasm] + Vanillin [periplasm] <=> H [cytosol] + Vanillin [cytosol] | several | - | PP_3740 | -
xanthine transport in via proton symport periplasm | H [periplasm] + Xanthine [periplasm] => H [cytosol] + Xanthine [cytosol] | several | - | PP_3992 or PP_0745 or PP_4290 or PP_4643 | -
zinc transport out via antiport periplasm | H [periplasm] + potassium [periplasm] + Zinc [cytosol] => H [cytosol] + potassium [cytosol] + Zinc [periplasm] | several | - | PP_0026 | -
chromate transport via ABC system periplasm | ATP [cytosol] + chromate_CrO4 [periplasm] + H2O [cytosol] => ADP [cytosol] + chromate_CrO4 [cytosol] + H [cytosol] + Phosphate [cytosol] | several | - | (PP_5168 and PP_5171 and PP_5170 and PP_5169) or (PP_5168 and PP_5170 and PP_5169 and PP_4305) | -
chromate transport out via proton antiport cytoplasm to periplasm | chromate_CrO4 [cytosol] + H [periplasm] => chromate_CrO4 [periplasm] + H [cytosol] | several | - | PP_2556 | -
L cysteine uptake via ABC system periplasm | ATP [cytosol] + L_Cysteine [periplasm] + H2O [cytosol] => ADP [cytosol] + L_Cysteine [cytosol] + H [cytosol] + Phosphate [cytosol] | several | 3.6.3.21 | PP_0225 and PP_0227 and PP_0226 | -
L cysteine export via facilitated transport | L_Cysteine [cytosol] => L_Cysteine [periplasm] | several | - | PP_2872 | -
L homoserineserine efflux via proton symport | H [periplasm] + L_Homoserine [cytosol] => H [cytosol] + L_Homoserine [periplasm] | several | - | PP_2239 | -
L homoserine via proton symport | H [periplasm] + L_Homoserine [periplasm] => H [cytosol] + L_Homoserine [cytosol] | several | - | - | -
protoheme transport via ABC system periplasm to cytosol | ATP [cytosol] + H2O [cytosol] + Protoheme [periplasm] => ADP [cytosol] + H [cytosol] + Protoheme [cytosol] + Phosphate [cytosol] | several | - | PP_4689 and PP_4687 and PP_4688 and PP_4686 | -
protoheme transport via ABC system periplasm | ATP [cytosol] + H2O [cytosol] + Protoheme [cytosol] => ADP [cytosol] + H [cytosol] + Protoheme [periplasm] + Phosphate [cytosol] | several | 3.6.3.41 | PP_4327 and PP_4326 and PP_4325 | -
L threonine transport via ABC system periplasm | ATP [cytosol] + H2O [cytosol] + L_Threonine [periplasm] => ADP [cytosol] + H [cytosol] + Phosphate [cytosol] + L_Threonine [cytosol] | several | - | PP_1137 and PP_1138 and PP_1139 and PP_1140 and PP_1141 | -
L threonine efflux transport via proton antiport periplasm | H [periplasm] + L_Threonine [cytosol] => H [cytosol] + L_Threonine [periplasm] | several | - | PP_2239 | -
L threonine via sodium symport periplasm | Sodium [periplasm] + L_Threonine [periplasm] => Sodium [cytosol] + L_Threonine [cytosol] | several | - | PP_2443 | -

Subsystem: Transport, Inner Membrane